AGORA2 Acinetobacter baumannii NIPH 290: Nitrogen metabolism
Organism: Acinetobacter baumannii NIPH 290
3 reactions and 2 genes.

reaction | equation | compartment | EC | gene rule | PMID
nitrate reductase NADH | H+ + NADH + Nitrate -> H2O + NAD+ + Nitrite | cytosol | 1.7.1.1 | 1217631.3.1656_34.peg | -
nitrate reductase NADPH | H+ + NADPH + Nitrate -> H2O + NADP+ + Nitrite | cytosol | 1.7.1.3 | 1217631.3.1656_34.peg | -
Ureidoglycolate hydrolase | H2O + 2 H+ + (-)-Ureidoglycolate -> CO2 + glyoxylate + 2 Ammonium | cytosol | 3.5.3.19 | F914_RS05855 | -